# 2-Oxocarboxylic acid metabolism - Micromonospora profundi
KEGG pathway mprn01210
Organism: Micromonospora profundi (Prokaryotes > Bacteria > Actinomycetota > Micromonospora)
The steps and any description are KEGG's general ones. This genome's genes are matched to them by orthology.
Only part of this genome's gene assignments is listed here.
Class: Pathway map

## Valine/isoleucine biosynthesis, pyruvate => valine / 2-oxobutanoate => isoleucine (module M00019, complete in this genome)
(1) Pyruvate => (S)-2-Acetolactate. (S)-2-Acetolactate + CO2 <=> 2 Pyruvate (R00226, EC 2.2.1.6). Catalysed by acetolactate synthase I/II/III large subunit: Q3V37_00580, Q3V37_22015; acetolactate synthase I/III small subunit: ilvN (Q3V37_00575).
(2) (S)-2-Acetolactate <=> 3-Hydroxy-3-methyl-2-oxobutanoic acid (R05071, EC 1.1.1.86). Catalysed by ketol-acid reductoisomerase: ilvC (Q3V37_00570).
(3) 3-Hydroxy-3-methyl-2-oxobutanoic acid => (R)-2,3-Dihydroxy-3-methylbutanoate. (R)-2,3-Dihydroxy-3-methylbutanoate + NADP+ <=> 3-Hydroxy-3-methyl-2-oxobutanoic acid + NADPH + H+ (R04440, EC 1.1.1.86). Catalysed by ketol-acid reductoisomerase: ilvC.
  Alternative to steps 2-3: (S)-2-Acetolactate => (R)-2,3-Dihydroxy-3-methylbutanoate. (R)-2,3-Dihydroxy-3-methylbutanoate + NADP+ <=> (S)-2-Acetolactate + NADPH + H+ (R04439, EC 1.1.1.86). Catalysed by ketol-acid reductoisomerase: ilvC.
(4) (R)-2,3-Dihydroxy-3-methylbutanoate => 3-Methyl-2-oxobutanoic acid. (R)-2,3-Dihydroxy-3-methylbutanoate <=> 3-Methyl-2-oxobutanoic acid + H2O (R04441, EC 4.2.1.9). Catalysed by dihydroxy-acid dehydratase: ilvD (Q3V37_00590).
(5) 3-Methyl-2-oxobutanoic acid <=> L-Valine. L-Valine + 2-Oxoglutarate <=> 3-Methyl-2-oxobutanoic acid + L-Glutamate (R01214, EC 2.6.1.42). Catalysed by branched-chain amino acid aminotransferase: Q3V37_00545, Q3V37_15010.
(6) New starting compound: 2-Oxobutanoate => (S)-2-Aceto-2-hydroxybutanoate. Pyruvate + 2-Oxobutanoate <=> (S)-2-Aceto-2-hydroxybutanoate + CO2 (R08648, EC 2.2.1.6). Catalysed by acetolactate synthase I/II/III large subunit: Q3V37_00580, Q3V37_22015; acetolactate synthase I/III small subunit: ilvN.
(7) (S)-2-Aceto-2-hydroxybutanoate <=> (R)-3-Hydroxy-3-methyl-2-oxopentanoate (R05069, EC 1.1.1.86). Catalysed by ketol-acid reductoisomerase: ilvC.
(8) (R)-3-Hydroxy-3-methyl-2-oxopentanoate => (R)-2,3-Dihydroxy-3-methylpentanoate. (R)-2,3-Dihydroxy-3-methylpentanoate + NADP+ <=> (R)-3-Hydroxy-3-methyl-2-oxopentanoate + NADPH + H+ (R05068, EC 1.1.1.86). Catalysed by ketol-acid reductoisomerase: ilvC.
(9) (R)-2,3-Dihydroxy-3-methylpentanoate => (S)-3-Methyl-2-oxopentanoic acid. (R)-2,3-Dihydroxy-3-methylpentanoate <=> (S)-3-Methyl-2-oxopentanoic acid + H2O (R05070, EC 4.2.1.9). Catalysed by dihydroxy-acid dehydratase: ilvD.
(10) (S)-3-Methyl-2-oxopentanoic acid <=> L-Isoleucine. L-Isoleucine + 2-Oxoglutarate <=> (S)-3-Methyl-2-oxopentanoic acid + L-Glutamate (R02199, EC 2.6.1.42). Catalysed by branched-chain amino acid aminotransferase: Q3V37_00545, Q3V37_15010.

## Citrate cycle, first carbon oxidation, oxaloacetate => 2-oxoglutarate (module M00010, complete in this genome)
(1) Oxaloacetate + Acetyl-CoA => Citrate. Citrate + CoA <=> Acetyl-CoA + H2O + Oxaloacetate (R00351, EC 2.3.3.1). Catalysed by citrate synthase: Q3V37_04610, Q3V37_20540.
(2) Citrate => Isocitrate. Citrate <=> cis-Aconitate + H2O (R01325, EC 4.2.1.3). Catalysed by aconitate hydratase: Q3V37_16840. Then: Isocitrate <=> cis-Aconitate + H2O (R01900, EC 4.2.1.3). Catalysed by aconitate hydratase: Q3V37_16840. Alternatively: Citrate <=> Isocitrate (R01324, EC 4.2.1.3). Catalysed by aconitate hydratase: Q3V37_16840.
(3) Isocitrate => 2-Oxoglutarate. Isocitrate + NADP+ <=> Oxalosuccinate + NADPH + H+ (R01899, EC 1.1.1.42). Catalysed by isocitrate dehydrogenase: Q3V37_11065. Then: Oxalosuccinate <=> 2-Oxoglutarate + CO2 (R00268, EC 1.1.1.42). Catalysed by isocitrate dehydrogenase: Q3V37_11065. Alternatively: Isocitrate + NADP+ <=> 2-Oxoglutarate + CO2 + NADPH + H+ (R00267, EC 1.1.1.42). Catalysed by isocitrate dehydrogenase: Q3V37_11065.

## Ornithine biosynthesis, glutamate => ornithine (module M00028, complete in this genome)
(1) L-Glutamate => N-Acetyl-L-glutamate. Acetyl-CoA + L-Glutamate <=> CoA + N-Acetyl-L-glutamate (R00259, EC 2.3.1.1). Catalysed by amino-acid N-acetyltransferase: Q3V37_02550; glutamate N-acetyltransferase / amino-acid N-acetyltransferase: argJ (Q3V37_26440); N-acetylglutamate synthase: Q3V37_11335.
(2) N-Acetyl-L-glutamate => N-Acetyl-L-glutamate 5-phosphate. ATP + N-Acetyl-L-glutamate <=> ADP + N-Acetyl-L-glutamate 5-phosphate (R02649, EC 2.7.2.8). Catalysed by acetylglutamate kinase: argB (Q3V37_26435).
(3) N-Acetyl-L-glutamate 5-phosphate => N-Acetyl-L-glutamate 5-semialdehyde. N-Acetyl-L-glutamate 5-semialdehyde + Orthophosphate + NADP+ <=> N-Acetyl-L-glutamate 5-phosphate + NADPH + H+ (R03443, EC 1.2.1.38). Catalysed by N-acetyl-gamma-glutamyl-phosphate reductase: argC (Q3V37_26445).
(4) N-Acetyl-L-glutamate 5-semialdehyde => N-Acetylornithine. N-Acetylornithine + 2-Oxoglutarate <=> N-Acetyl-L-glutamate 5-semialdehyde + L-Glutamate (R02283, EC 2.6.1.11). Catalysed by acetylornithine/N-succinyldiaminopimelate aminotransferase: Q3V37_26430.
(5) N-Acetylornithine => L-Ornithine. N-Acetylornithine + L-Glutamate <=> L-Ornithine + N-Acetyl-L-glutamate (R02282, EC 2.3.1.35). Catalysed by glutamate N-acetyltransferase / amino-acid N-acetyltransferase: argJ.

## Leucine biosynthesis, 2-oxoisovalerate => 2-oxoisocaproate (module M00432, complete in this genome)
(1) 3-Methyl-2-oxobutanoic acid + Acetyl-CoA => alpha-Isopropylmalate. alpha-Isopropylmalate + CoA <=> Acetyl-CoA + 3-Methyl-2-oxobutanoic acid + H2O (R01213, EC 2.3.3.13). Catalysed by 2-isopropylmalate synthase: cimA (Q3V37_00530), leuA (Q3V37_08275).
(2) alpha-Isopropylmalate => (2R,3S)-3-Isopropylmalate. alpha-Isopropylmalate <=> 2-Isopropylmaleate + H2O (R03968, EC 4.2.1.33). Catalysed by 3-isopropylmalate/(R)-2-methylmalate dehydratase large subunit: leuC (Q3V37_00440); 3-isopropylmalate/(R)-2-methylmalate dehydratase small subunit: leuD (Q3V37_00435). Then: (2R,3S)-3-Isopropylmalate <=> 2-Isopropylmaleate + H2O (R04001, EC 4.2.1.33). Catalysed by 3-isopropylmalate/(R)-2-methylmalate dehydratase large subunit: leuC; 3-isopropylmalate/(R)-2-methylmalate dehydratase small subunit: leuD.
(3) (2R,3S)-3-Isopropylmalate => 4-Methyl-2-oxopentanoate. (2R,3S)-3-Isopropylmalate + NAD+ <=> (2S)-2-Isopropyl-3-oxosuccinate + NADH + H+ (R04426, EC 1.1.1.85). Catalysed by 3-isopropylmalate dehydrogenase: Q3V37_00550, Q3V37_12460. Then: 4-Methyl-2-oxopentanoate + CO2 <=> (2S)-2-Isopropyl-3-oxosuccinate (R01652). Non-enzymatic.

## Isoleucine biosynthesis, pyruvate => 2-oxobutanoate (module M00535, partly present)
(1) Pyruvate => (R)-2-Methylmalate. Reaction R07399.
(2) (R)-2-Methylmalate => 2-Methylmaleate. (R)-2-Methylmalate <=> 2-Methylmaleate + H2O (R03896, EC 4.2.1.35). Catalysed by 3-isopropylmalate/(R)-2-methylmalate dehydratase large subunit: leuC; 3-isopropylmalate/(R)-2-methylmalate dehydratase small subunit: leuD.
(3) 2-Methylmaleate => D-erythro-3-Methylmalate. 2-Methylmaleate + H2O <=> D-erythro-3-Methylmalate (R03898, EC 4.2.1.35). Catalysed by 3-isopropylmalate/(R)-2-methylmalate dehydratase large subunit: leuC; 3-isopropylmalate/(R)-2-methylmalate dehydratase small subunit: leuD.
(4) D-erythro-3-Methylmalate => 2-Oxobutanoate. 2-Oxobutanoate + CO2 + NADH + H+ <=> D-erythro-3-Methylmalate + NAD+ (R00994, EC 1.1.1.85). Catalysed by 3-isopropylmalate dehydrogenase: Q3V37_00550, Q3V37_12460.

## Further reactions
  L-Aspartate => 4-Phospho-L-aspartate. ATP + L-Aspartate <=> ADP + 4-Phospho-L-aspartate (R00480, EC 2.7.2.4). Catalysed by aspartate kinase: Q3V37_08300.
  4-Phospho-L-aspartate => L-Aspartate 4-semialdehyde. L-Aspartate 4-semialdehyde + Orthophosphate + NADP+ <=> 4-Phospho-L-aspartate + NADPH + H+ (R02291, EC 1.2.1.11). Catalysed by aspartate-semialdehyde dehydrogenase: Q3V37_08305, Q3V37_12820.
  2-Oxoglutarate => Succinyl-CoA. 2 Reduced ferredoxin + Succinyl-CoA + CO2 + 2 H+ <=> 2 Oxidized ferredoxin + 2-Oxoglutarate + CoA (R01197, EC 1.2.7.11, 1.2.7.3). Catalysed by 2-oxoglutarate/2-oxoacid ferredoxin oxidoreductase subunit alpha: Q3V37_03625; 2-oxoglutarate/2-oxoacid ferredoxin oxidoreductase subunit beta: Q3V37_03630.
  2-Oxoglutarate => Succinyl-CoA. 2-Oxoglutarate + CoA + NAD+ <=> Succinyl-CoA + CO2 + NADH + H+ (R08549, EC 1.2.1.105). Catalysed by dihydrolipoyl dehydrogenase: lpdA (Q3V37_15360); multifunctional 2-oxoglutarate metabolism enzyme: Q3V37_11820.
  2-Oxoadipate => Glutaryl-CoA. 2-Oxoadipate + CoA + NAD+ <=> Glutaryl-CoA + CO2 + NADH + H+ (R01933, EC 1.2.1.-). Catalysed by dihydrolipoyl dehydrogenase: lpdA.
  Pyruvate => Acetyl-CoA. Pyruvate + CoA + NAD+ <=> Acetyl-CoA + CO2 + NADH + H+ (R00209, EC 1.2.1.104). Catalysed by pyruvate dehydrogenase E1 component: Q3V37_00650, aceE (Q3V37_14530); dihydrolipoyl dehydrogenase: lpdA; pyruvate dehydrogenase E2 component (dihydrolipoyllysine-residue acetyltransferase): sucB (Q3V37_15355).
  Pyruvate => Acetyl-CoA. 2 Reduced ferredoxin + Acetyl-CoA + CO2 + 2 H+ <=> 2 Oxidized ferredoxin + Pyruvate + CoA (R01196, EC 1.2.7.11). Catalysed by 2-oxoglutarate/2-oxoacid ferredoxin oxidoreductase subunit alpha: Q3V37_03625; 2-oxoglutarate/2-oxoacid ferredoxin oxidoreductase subunit beta: Q3V37_03630.
  3-Methyl-2-oxobutanoic acid => 2-Methylpropanoyl-CoA. 3-Methyl-2-oxobutanoic acid + CoA + NAD+ <=> 2-Methylpropanoyl-CoA + CO2 + NADH + H+ (R01210, EC 1.2.1.25). Catalysed by 2-oxoisovalerate dehydrogenase E1 component subunit alpha: pdhA (Q3V37_06390), Q3V37_12520, pdhA (Q3V37_22675); 2-oxoisovalerate dehydrogenase E1 component subunit beta: Q3V37_06395, Q3V37_12515, Q3V37_22670; dihydrolipoyl dehydrogenase: lpdA; 2-oxoisovalerate dehydrogenase E2 component (dihydrolipoyl transacylase): Q3V37_06400, Q3V37_12510, Q3V37_22665; 2-oxoisovalerate dehydrogenase E1 component: Q3V37_14545.
  2-Oxobutanoate <=> (S)-2-Aminobutanoate. (S)-2-Aminobutanoate + 2-Oxoglutarate <=> 2-Oxobutanoate + L-Glutamate (R10991, EC 2.6.1.42). Catalysed by branched-chain amino acid aminotransferase: Q3V37_00545, Q3V37_15010.
  (S)-3-Methyl-2-oxopentanoic acid => (S)-2-Methylbutanoyl-CoA. (S)-3-Methyl-2-oxopentanoic acid + CoA + NAD+ <=> (S)-2-Methylbutanoyl-CoA + CO2 + NADH + H+ (R03171, EC 1.2.1.25). Catalysed by 2-oxoisovalerate dehydrogenase E1 component subunit alpha: pdhA, Q3V37_12520; 2-oxoisovalerate dehydrogenase E1 component subunit beta: Q3V37_06395, Q3V37_12515, Q3V37_22670; dihydrolipoyl dehydrogenase: lpdA; 2-oxoisovalerate dehydrogenase E2 component (dihydrolipoyl transacylase): Q3V37_06400, Q3V37_12510, Q3V37_22665; 2-oxoisovalerate dehydrogenase E1 component: Q3V37_14545.
  alpha-Isopropylmalate => (2R,3S)-3-Isopropylmalate. (2R,3S)-3-Isopropylmalate <=> alpha-Isopropylmalate (R10170, EC 4.2.1.33). Catalysed by 3-isopropylmalate/(R)-2-methylmalate dehydratase large subunit: leuC; 3-isopropylmalate/(R)-2-methylmalate dehydratase small subunit: leuD.
  (2R,3S)-3-Isopropylmalate => 4-Methyl-2-oxopentanoate. (2R,3S)-3-Isopropylmalate + NAD+ <=> 4-Methyl-2-oxopentanoate + CO2 + NADH + H+ (R10052, EC 1.1.1.85). Catalysed by 3-isopropylmalate dehydrogenase: Q3V37_00550, Q3V37_12460.
  4-Methyl-2-oxopentanoate <=> L-Leucine. L-Leucine + 2-Oxoglutarate <=> 4-Methyl-2-oxopentanoate + L-Glutamate (R01090, EC 2.6.1.42). Catalysed by branched-chain amino acid aminotransferase: Q3V37_00545, Q3V37_15010.
  4-Methyl-2-oxopentanoate => 3-Methylbutanoyl-CoA. 4-Methyl-2-oxopentanoate + CoA + NAD+ <=> 3-Methylbutanoyl-CoA + CO2 + NADH + H+ (R01651, EC 1.2.1.25). Catalysed by 2-oxoisovalerate dehydrogenase E1 component subunit alpha: pdhA, Q3V37_12520; 2-oxoisovalerate dehydrogenase E1 component subunit beta: Q3V37_06395, Q3V37_12515, Q3V37_22670; dihydrolipoyl dehydrogenase: lpdA; 2-oxoisovalerate dehydrogenase E2 component (dihydrolipoyl transacylase): Q3V37_06400, Q3V37_12510, Q3V37_22665; 2-oxoisovalerate dehydrogenase E1 component: Q3V37_14545.
  2-(2'-Methylthio)ethylmalic acid <=> 3-(2'-Methylthio)ethylmalic acid (R08620, EC 4.2.1.170). Catalysed by 3-isopropylmalate/(R)-2-methylmalate dehydratase large subunit: leuC.
  Links 2-Oxo-5-methylthiopentanoic acid and Homomethionine. 2-Oxo-5-methylthiopentanoic acid + L-Amino acid <=> Homomethionine + 2-Oxo acid (R08622, EC 2.6.1.-). Catalysed by branched-chain amino acid aminotransferase: Q3V37_00545, Q3V37_15010.
  2-(3'-Methylthio)propylmalic acid <=> 3-(3'-Methylthio)propylmalic acid (R08624, EC 4.2.1.170). Catalysed by 3-isopropylmalate/(R)-2-methylmalate dehydratase large subunit: leuC.
  Links 2-Oxo-6-methylthiohexanoic acid and Dihomomethionine. 2-Oxo-6-methylthiohexanoic acid + L-Amino acid <=> Dihomomethionine + 2-Oxo acid (R08626, EC 2.6.1.-). Catalysed by branched-chain amino acid aminotransferase: Q3V37_00545, Q3V37_15010.
  2-(4'-Methylthio)butylmalic acid <=> 3-(4'-Methylthio)butylmalic acid (R08628, EC 4.2.1.170). Catalysed by 3-isopropylmalate/(R)-2-methylmalate dehydratase large subunit: leuC.
  2-(5'-Methylthio)pentylmalic acid <=> 3-(5'-Methylthio)pentylmalic acid (R08634, EC 4.2.1.170). Catalysed by 3-isopropylmalate/(R)-2-methylmalate dehydratase large subunit: leuC.
  2-(6'-Methylthio)hexylmalic acid <=> 3-(6'-Methylthio)hexylmalic acid (R08641, EC 4.2.1.170). Catalysed by 3-isopropylmalate/(R)-2-methylmalate dehydratase large subunit: leuC.
  2-(7'-Methylthio)heptylmalic acid <=> 3-(7'-Methylthio)heptylmalic acid (R08645, EC 4.2.1.170). Catalysed by 3-isopropylmalate/(R)-2-methylmalate dehydratase large subunit: leuC.

## Modules complete in this genome
  Valine/isoleucine biosynthesis, pyruvate => valine / 2-oxobutanoate => isoleucine (M00019)
  Ornithine biosynthesis, glutamate => ornithine (M00028)
  Citrate cycle, first carbon oxidation, oxaloacetate => 2-oxoglutarate (M00010)
  Citrate cycle, second carbon oxidation, 2-oxoglutarate => oxaloacetate (M00011)
  Leucine biosynthesis, 2-oxoisovalerate => 2-oxoisocaproate (M00432)
  Pyruvate oxidation, pyruvate => acetyl-CoA (M00307)
